2_Group2_ENRICHMENT (AuReMe/MeneVal): nucleoside and nucleotide degradation (archaea)
Organism: an organism or community that the file does not name
3 reactions and 4 genes.
The model file names no subsystems; reactions are grouped by the subsystem or pathway that their identifiers have in BiGG, VMH, KEGG or MetaCyc, so a group may be only a fragment of its pathway.

1. Uridine kinase
   cytidine + ATP → ADP + CMP + H+  (cytosol)
   Genes: c2593

2. Purine nucleoside phosphorylase
   guanosine + phosphate ⇌ α-D-ribose-1-phosphate + guanine  (cytosol)
   Genes: c5468

3. Uridine phosphorylase
   uridine + phosphate ⇌ α-D-ribose-1-phosphate + uracil  (cytosol)
   Genes: (c4773) or (c2788)

Genes: c2593, c5468, c4773, c2788